Cardiolipin Biosynthesis CL(a-13:0/i-17:0/18:0/18:0) (PW468731)

Organism: Homo sapiens
Category: Metabolic

Summary
Cardiolipin (CL) is an important component of the inner mitochondrial membrane where it constitutes about 20% of the total lipid composition. It is essential for the optimal function of numerous enzymes that are involved in mitochondrial energy metabolism (Wikipedia). Cardiolipin biosynthesis occurs mainly in the mitochondria, but there also exists an alternative synthesis route for CDP-diacylglycerol that takes place in the endoplasmic reticulum. This second route may supplement this pathway. All membrane-localized enzymes are coloured dark green in the image. First, dihydroxyacetone phosphate (or glycerone phosphate) from glycolysis is used by the cytosolic enzyme glycerol-3-phosphate dehydrogenase [NAD(+)] to synthesize sn-glycerol 3-phosphate. Second, the mitochondrial outer membrane enzyme glycerol-3-phosphate acyltransferase esterifies an acyl-group to the sn-1 position of sn-glycerol 3-phosphate to form 1-acyl-sn-glycerol 3-phosphate (lysophosphatidic acid or LPA). Third, the enzyme 1-acyl-sn-glycerol-3-phosphate acyltransferase converts LPA into phosphatidic acid (PA or 1,2-diacyl-sn-glycerol 3-phosphate) by esterifying an acyl-group to the sn-2 position of the glycerol backbone. PA is then transferred to the inner mitochondrial membrane to continue cardiolipin synthesis. Fourth, magnesium-dependent phosphatidate cytidylyltransferase catalyzes the conversion of PA into CDP-diacylglycerol. Fifth, CDP-diacylglycerol--glycerol-3-phosphate 3-phosphatidyltransferase synthesizes phosphatidylglycerophosphate (PGP). Sixth, phosphatidylglycerophosphatase and protein-tyrosine phosphatase dephosphorylates PGP to form phosphatidylglycerol (PG). Last, cardiolipin synthase catalyzes the synthesis of cardiolipin by transferring a phosphatidyl group from a second CDP-diacylglycerol to PG. It requires a divalent metal cation cofactor.

Reactions among these elements
1. Dihydroxyacetone phosphate + NADH => Glycerol 3-phosphate + NAD; catalysed by Glycerol-3-phosphate dehydrogenase [NAD(+)], cytoplasmic (GPD1)
2. Anteisotridecanoyl-CoA + Glycerol 3-phosphate => Coenzyme A + LysoPA(a-13:0/0:0); catalysed by Glycerol-3-phosphate acyltransferase (GPAM)
3. LysoPA(a-13:0/0:0) + Isoheptadecanoyl-CoA => PA(a-13:0/i-17:0) + Coenzyme A; catalysed by 1-Acyl-sn-glycerol-3-phosphate acyltransferase epsilon (AGPAT5)
4. Cytidine triphosphate + PA(a-13:0/i-17:0) => Pyrophosphate + CDP-DG(a-13:0/i-17:0); catalysed by Phosphatidate cytidylyltransferase 2 (CDS2)
5. CDP-DG(a-13:0/i-17:0) + Glycerol 3-phosphate => PGP(a-13:0/i-17:0) + Cytidine monophosphate; catalysed by CDP-diacylglycerol--glycerol-3-phosphate 3-phosphatidyltransferase, mitochondrial (PGS1)

Proteins
Glycerol-3-phosphate dehydrogenase [NAD(+)], cytoplasmic (GPD1, P21695); 1-Acyl-sn-glycerol-3-phosphate acyltransferase epsilon (AGPAT5, Q9NUQ2); Phosphatidate cytidylyltransferase 2 (CDS2, O95674); CDP-diacylglycerol--glycerol-3-phosphate 3-phosphatidyltransferase, mitochondrial (PGS1, Q32NB8); Phosphatidylglycerophosphatase and protein-tyrosine phosphatase 1 (PTPMT1, Q8WUK0); Cardiolipin synthase (CRLS1, Q9UJA2); Glycerol-3-phosphate acyltransferase

Genes in the diagram
GPAM

Metabolites
Anteisotridecanoyl-CoA; CDP-DG(18:0/18:0); CDP-DG(a-13:0/i-17:0); Coenzyme A; Cytidine monophosphate; Cytidine triphosphate; Dihydroxyacetone phosphate; Glycerol 3-phosphate; Hydrogen Ion; Isoheptadecanoyl-CoA; LysoPA(a-13:0/0:0); NAD; NADH; PA(a-13:0/i-17:0); PG(16:0/16:0); PGP(a-13:0/i-17:0); Phosphate; Pyrophosphate; Water

References
PMID 16678169, PMID 21173190, PMID 22409430, PMID 18238778, PMID 16460752